One subsystem of AGORA2 Klebsiella pneumoniae UHKPC05, a genome-scale metabolic model of Klebsiella pneumoniae UHKPC05, version 2.01: 137 reactions and 21 genes (part 1 of 2).
Reactions are grouped by the subsystem they have in other AGORA2 strains.

- Flavin adenine dinucleotide oxidized + Hexanoyl-CoA (n-C6:0CoA) <=> Flavin adenine dinucleotide reduced + trans-Hex-2-enoyl-CoA in the cytoplasm. acyl-CoA dehydrogenase (hexanoyl-CoA) (EC 1.3.99.3), encoded by Y968_RS13590 or WP_004151338.1 or Y968_RS13600.
- Flavin adenine dinucleotide oxidized + Octanoyl-CoA (n-C8:0CoA) <=> Flavin adenine dinucleotide reduced + trans-Oct-2-enoyl-CoA in the cytoplasm. acyl-CoA dehydrogenase (octanoyl-CoA) (EC 1.3.3.6, 1.3.8.7, 1.3.8.8), encoded by Y968_RS13590 or Y968_RS13600 or WP_004151338.1.
- (S)-3-Hydroxyoctanoyl-CoA <=> Water + trans-Oct-2-enoyl-CoA in the cytoplasm. 3-hydroxyacyl-CoA dehydratase (3-hydroxyoctanoyl-CoA) (EC 4.2.1.17), encoded by Y968_RS09055.
- Decanoyl-CoA (n-C10:0CoA) + Flavin adenine dinucleotide oxidized <=> trans-Dec-2-enoyl-CoA + Flavin adenine dinucleotide reduced in the cytoplasm. acyl-CoA dehydrogenase (decanoyl-CoA) (EC 1.3.99.3), encoded by WP_004151338.1 or Y968_RS13600 or Y968_RS13590.
- (S)-3-Hydroxydecanoyl-CoA <=> trans-Dec-2-enoyl-CoA + Water in the cytoplasm. 3-hydroxyacyl-CoA dehydratase (3-hydroxydecanoyl-CoA) (EC 4.2.1.17), encoded by Y968_RS09055.
- Dodecanoyl-CoA (n-C12:0CoA) + Flavin adenine dinucleotide oxidized <=> trans-Dodec-2-enoyl-CoA + Flavin adenine dinucleotide reduced in the cytoplasm. acyl-CoA dehydrogenase (dodecanoyl-CoA) (EC 1.3.3.6, 1.3.8.7, 1.3.8.8), encoded by Y968_RS13590 or WP_004151338.1 or Y968_RS13600.
- (S)-3-Hydroxydodecanoyl-CoA <=> trans-Dodec-2-enoyl-CoA + Water in the cytoplasm. 3-hydroxyacyl-CoA dehydratase (3-hydroxydodecanoyl-CoA) (EC 4.2.1.17), encoded by Y968_RS09055.
- 10-methyl-trans-undec-2-enoyl-ACP + proton + Nicotinamide adenine dinucleotide - reduced => 10-methyl-undecanoyl-ACP + Nicotinamide adenine dinucleotide in the cytoplasm. 10-methyl-trans-undec-2-enoyl-ACPNAD+ oxidoreductase (A-specific) (EC 1.3.1.9), encoded by Y968_RS18770.
- 10-methyl-undecanoyl-ACP + proton + Malonyl-[acyl-carrier protein] => 12-methyl-3-oxo-tridecanoyl-ACP + acyl carrier protein + Carbon dioxide in the cytoplasm. 10-methyl-undecanoyl-ACPmalonyl-[acyl-carrier-protein] C-acyltransferase (decarboxylating) (EC 2.3.1.41), encoded by Y968_RS17785 and (Y968_RS21155 or Y968_RS17805).
- 12-methyl-3-oxo-tridecanoyl-ACP + proton + Nicotinamide adenine dinucleotide phosphate - reduced <=> 12-methyl-3-hydroxy-tridecanoyl-ACP + Nicotinamide adenine dinucleotide phosphate in the cytoplasm. 12-methyl-3-oxo-tridecanoyl-ACPNADP+ oxidoreductase (EC 1.1.1.100), encoded by Y968_RS17795 or Y968_RS14990 or Y968_RS12965 or Y968_RS16120 or Y968_RS20745.
- acyl carrier protein + Carbon dioxide + Water + Myristoyl-ACP (n-C14:0ACP) + 2 Nicotinamide adenine dinucleotide phosphate => Dodecanoyl-ACP (n-C12:0ACP) + 3 proton + Malonyl-[acyl-carrier protein] + 2 Nicotinamide adenine dinucleotide phosphate - reduced in the cytoplasm. Fatty-acyl-ACP synthase (n-C14:0ACP), reversed, no gene assigned.
- Dodecanoyl-ACP (n-C12:0ACP) + proton + Malonyl-[acyl-carrier protein] => 3-Oxotetradecanoyl-[acyl-carrier protein] + acyl carrier protein + Carbon dioxide in the cytoplasm. 3-oxoacyl-[acyl-carrier-protein] synthase (n-C14:0) (EC 2.3.1.41), encoded by (Y968_RS17785 and (Y968_RS17805 or Y968_RS21155)) or Y968_RS07640.
- 3-Oxotetradecanoyl-[acyl-carrier protein] + proton + Nicotinamide adenine dinucleotide phosphate - reduced <=> (R)-3-Hydroxytetradecanoyl-[acyl-carrier protein] + Nicotinamide adenine dinucleotide phosphate in the cytoplasm. 3-oxoacyl-[acyl-carrier-protein] reductase (n-C14:0) (EC 1.1.1.100), encoded by Y968_RS12965 or Y968_RS16120 or Y968_RS20745 or Y968_RS17795 or Y968_RS14990.
- (R)-3-Hydroxytetradecanoyl-[acyl-carrier protein] => Water + trans-Tetradec-2-enoyl-[acyl-carrier protein] in the cytoplasm. 3-hydroxyacyl-[acyl-carrier-protein] dehydratase (n-C14:0) (EC 4.2.1.59), no gene assigned.
- proton + Nicotinamide adenine dinucleotide - reduced + trans-Tetradec-2-enoyl-[acyl-carrier protein] => Myristoyl-ACP (n-C14:0ACP) + Nicotinamide adenine dinucleotide in the cytoplasm. enoyl-[acyl-carrier-protein] reductase (NADH) (n-C14:0) (EC 1.3.1.9), encoded by Y968_RS18770.
- proton + Malonyl-[acyl-carrier protein] + Myristoyl-ACP (n-C14:0ACP) => 3-Oxohexadecanoyl-[acyl-carrier protein] + acyl carrier protein + Carbon dioxide in the cytoplasm. 3-oxoacyl-[acyl-carrier-protein] synthase (n-C16:0) (EC 2.3.1.41), encoded by ((Y968_RS17805 or Y968_RS21155) and Y968_RS17785) or Y968_RS07640.
- 3-Oxohexadecanoyl-[acyl-carrier protein] + proton + Nicotinamide adenine dinucleotide phosphate - reduced <=> R-3-hydroxypalmitoyl-[acyl-carrier protein] + Nicotinamide adenine dinucleotide phosphate in the cytoplasm. 3-oxoacyl-[acyl-carrier-protein] reductase (n-C16:0) (EC 1.1.1.100), encoded by Y968_RS12965 or Y968_RS16120 or Y968_RS20745 or Y968_RS17795 or Y968_RS14990.
- proton + Malonyl-[acyl-carrier protein] + Octanoyl-ACP (n-C8:0ACP) => 3-Oxodecanoyl-[acyl-carrier protein] + acyl carrier protein + Carbon dioxide in the cytoplasm. 3-oxoacyl-[acyl-carrier-protein] synthase (n-C10:0) (EC 2.3.1.41), encoded by ((Y968_RS21155 or Y968_RS17805) and Y968_RS17785) or Y968_RS07640.
- 3-Oxodecanoyl-[acyl-carrier protein] + proton + Nicotinamide adenine dinucleotide phosphate - reduced <=> (R)-3-Hydroxydecanoyl-[acyl-carrier protein] + Nicotinamide adenine dinucleotide phosphate in the cytoplasm. 3-oxoacyl-[acyl-carrier-protein] reductase (n-C10:0) (EC 1.1.1.100), encoded by Y968_RS17795 or Y968_RS14990 or Y968_RS20745 or Y968_RS16120 or Y968_RS12965.
- (R)-3-Hydroxydecanoyl-[acyl-carrier protein] => Water + trans-Dec-2-enoyl-[acyl-carrier protein] in the cytoplasm. 3-hydroxyacyl-[acyl-carrier-protein] dehydratase (n-C10:0) (EC 4.2.1.59), no gene assigned.
- proton + Nicotinamide adenine dinucleotide - reduced + trans-Dec-2-enoyl-[acyl-carrier protein] => Decanoyl-ACP (n-C10:0ACP) + Nicotinamide adenine dinucleotide in the cytoplasm. enoyl-[acyl-carrier-protein] reductase (NADH) (n-C10:0) (EC 1.3.1.9), encoded by Y968_RS18770.
- Decanoyl-ACP (n-C10:0ACP) + proton + Malonyl-[acyl-carrier protein] => 3-Oxododecanoyl-[acyl-carrier protein] + acyl carrier protein + Carbon dioxide in the cytoplasm. 3-oxoacyl-[acyl-carrier-protein] synthase (n-C12:0) (EC 2.3.1.41), encoded by (Y968_RS17785 and (Y968_RS17805 or Y968_RS21155)) or Y968_RS07640.
- 3-Oxododecanoyl-[acyl-carrier protein] + proton + Nicotinamide adenine dinucleotide phosphate - reduced <=> (R)-3-Hydroxydodecanoyl-[acyl-carrier protein] + Nicotinamide adenine dinucleotide phosphate in the cytoplasm. 3-oxoacyl-[acyl-carrier-protein] reductase (n-C12:0) (EC 1.1.1.100), encoded by Y968_RS20745 or Y968_RS16120 or Y968_RS12965 or Y968_RS14990 or Y968_RS17795.
- (R)-3-Hydroxydodecanoyl-[acyl-carrier protein] => Water + trans-Dodec-2-enoyl-[acyl-carrier protein] in the cytoplasm. 3-hydroxyacyl-[acyl-carrier-protein] dehydratase (n-C12:0) (EC 4.2.1.59), no gene assigned.
- proton + Nicotinamide adenine dinucleotide - reduced + trans-Dodec-2-enoyl-[acyl-carrier protein] => Dodecanoyl-ACP (n-C12:0ACP) + Nicotinamide adenine dinucleotide in the cytoplasm. enoyl-[acyl-carrier-protein] reductase (NADH) (n-C12:0) (EC 1.3.1.9), encoded by Y968_RS18770.
- 10-methyl-dodecanoyl-ACP + proton + Malonyl-[acyl-carrier protein] => 12-methyl-3-oxo-tetra-decanoyl-ACP + acyl carrier protein + Carbon dioxide in the cytoplasm. 10-methyl-dodecanoyl-ACPmalonyl-[acyl-carrier-protein] C-acyltransferase (decarboxylating) (EC 2.3.1.41), encoded by Y968_RS17785 and (Y968_RS17805 or Y968_RS21155).
- 12-methyl-3-oxo-tetra-decanoyl-ACP + proton + Nicotinamide adenine dinucleotide phosphate - reduced <=> 12-methyl-3-hydroxy-tetra-decanoyl-ACP + Nicotinamide adenine dinucleotide phosphate in the cytoplasm. 12-methyl-3-oxo-tetra-decanoyl-ACPNADP+ oxidoreductase (EC 1.1.1.100), encoded by Y968_RS17795 or Y968_RS14990 or Y968_RS12965 or Y968_RS20745 or Y968_RS16120.
- 12-methyl-3-hydroxy-tetra-decanoyl-ACP => 12-methyl-trans-tetra-dec-2-enoyl-ACP + Water in the cytoplasm. 12-methyl-3-hydroxy-tetra-decanoyl-ACP hydro-lyase (EC 4.2.1.59), no gene assigned.
- 12-methyl-trans-tetra-dec-2-enoyl-ACP + proton + Nicotinamide adenine dinucleotide - reduced => 12-methyl-tetra-decanoyl-ACP + Nicotinamide adenine dinucleotide in the cytoplasm. 12-methyl-trans-tetra-dec-2-enoyl-ACPNAD+ oxidoreductase (A-specific) (EC 1.3.1.9), encoded by Y968_RS18770.
- 12-methyl-tetra-decanoyl-ACP + proton + Malonyl-[acyl-carrier protein] => 14-methyl-3-oxo-hexa-decanoyl-ACP + acyl carrier protein + Carbon dioxide in the cytoplasm. 12-methyl-tetra-decanoyl-ACPmalonyl-[acyl-carrier-protein] C-acyltransferase (decarboxylating) (EC 2.3.1.41), encoded by (Y968_RS17805 or Y968_RS21155) and Y968_RS17785.
- 14-methyl-3-oxo-hexa-decanoyl-ACP + proton + Nicotinamide adenine dinucleotide phosphate - reduced <=> 14-methyl-3-hydroxy-hexa-decanoyl-ACP + Nicotinamide adenine dinucleotide phosphate in the cytoplasm. 14-methyl-3-oxo-hexa-decanoyl-ACPNADP+ oxidoreductase (EC 1.1.1.100), encoded by Y968_RS14990 or Y968_RS17795 or Y968_RS16120 or Y968_RS20745 or Y968_RS12965.
- 14-methyl-3-hydroxy-hexa-decanoyl-ACP => 14-methyl-trans-hexa-dec-2-enoyl-ACP + Water in the cytoplasm. 14-methyl-3-hydroxy-hexa-decanoyl-ACP hydro-lyase (EC 4.2.1.59), no gene assigned.
- 14-methyl-trans-hexa-dec-2-enoyl-ACP + proton + Nicotinamide adenine dinucleotide - reduced => 14-methyl-hexa-decanoyl-ACP + Nicotinamide adenine dinucleotide in the cytoplasm. 14-methyl-trans-hexa-dec-2-enoyl-ACPNAD+ oxidoreductase (A-specific) (EC 1.3.1.9), encoded by Y968_RS18770.
- 11-methyl-dodecanoyl-ACP + proton + Malonyl-[acyl-carrier protein] => 13-methyl-3-oxo-tetra-decanoyl-ACP + acyl carrier protein + Carbon dioxide in the cytoplasm. 11-methyl-dodecanoyl-ACPmalonyl-[acyl-carrier-protein] C-acyltransferase (decarboxylating) (EC 2.3.1.41), encoded by (Y968_RS21155 or Y968_RS17805) and Y968_RS17785.
- 13-methyl-3-oxo-tetra-decanoyl-ACP + proton + Nicotinamide adenine dinucleotide phosphate - reduced <=> 13-methyl-3-hydroxy-tetra-decanoyl-ACP + Nicotinamide adenine dinucleotide phosphate in the cytoplasm. 13-methyl-3-oxo-tetra-decanoyl-ACPNADP+ oxidoreductase (EC 1.1.1.100), encoded by Y968_RS12965 or Y968_RS16120 or Y968_RS20745 or Y968_RS14990 or Y968_RS17795.
- 13-methyl-3-hydroxy-tetra-decanoyl-ACP => 13-methyl-trans-tetra-dec-2-enoyl-ACP + Water in the cytoplasm. 13-methyl-3-hydroxy-tetra-decanoyl-ACP hydro-lyase (EC 4.2.1.59), no gene assigned.
- 13-methyl-trans-tetra-dec-2-enoyl-ACP + proton + Nicotinamide adenine dinucleotide - reduced => 13-methyl-tetra-decanoyl-ACP + Nicotinamide adenine dinucleotide in the cytoplasm. 13-methyl-trans-tetra-dec-2-enoyl-ACPNAD+ oxidoreductase (A-specific) (EC 1.3.1.9), encoded by Y968_RS18770.
- 13-methyl-tetra-decanoyl-ACP + proton + Malonyl-[acyl-carrier protein] => 15-methyl-3-oxo-hexa-decanoyl-ACP + acyl carrier protein + Carbon dioxide in the cytoplasm. 13-methyl-tetra-decanoyl-ACPmalonyl-[acyl-carrier-protein] C-acyltransferase (decarboxylating) (EC 2.3.1.41), encoded by Y968_RS17785 and (Y968_RS21155 or Y968_RS17805).
- 15-methyl-3-oxo-hexa-decanoyl-ACP + proton + Nicotinamide adenine dinucleotide phosphate - reduced <=> 15-methyl-3-hydroxy-hexa-decanoyl-ACP + Nicotinamide adenine dinucleotide phosphate in the cytoplasm. 15-methyl-3-oxo-hexa-decanoyl-ACPNADP+ oxidoreductase (EC 1.1.1.100), encoded by Y968_RS12965 or Y968_RS20745 or Y968_RS16120 or Y968_RS14990 or Y968_RS17795.
- 15-methyl-3-hydroxy-hexa-decanoyl-ACP => 15-methyl-trans-hexa-dec-2-enoyl-ACP + Water in the cytoplasm. 15-methyl-3-hydroxy-hexa-decanoyl-ACP hydro-lyase (EC 4.2.1.59), no gene assigned.
- 15-methyl-trans-hexa-dec-2-enoyl-ACP + proton + Nicotinamide adenine dinucleotide - reduced => 15-methyl-hexa-decanoyl-ACP + Nicotinamide adenine dinucleotide in the cytoplasm. 15-methyl-trans-hexa-dec-2-enoyl-ACPNAD+ oxidoreductase (A-specific) (EC 1.3.1.9), encoded by Y968_RS18770.
- 12-methyl-tridecanoyl-ACP + proton + Malonyl-[acyl-carrier protein] => 14-methyl-3-oxo-pentadecanoyl-ACP + acyl carrier protein + Carbon dioxide in the cytoplasm. 12-methyl-tridecanoyl-ACPmalonyl-[acyl-carrier-protein] C-acyltransferase (decarboxylating) (EC 2.3.1.41), encoded by Y968_RS17785 and (Y968_RS17805 or Y968_RS21155).
- 14-methyl-3-oxo-pentadecanoyl-ACP + proton + Nicotinamide adenine dinucleotide phosphate - reduced <=> 14-methyl-3-hydroxy-pentadecanoyl-ACP + Nicotinamide adenine dinucleotide phosphate in the cytoplasm. 14-methyl-3-oxo-pentadecanoyl-ACPNADP+ oxidoreductase (EC 1.1.1.100), encoded by Y968_RS14990 or Y968_RS17795 or Y968_RS20745 or Y968_RS16120 or Y968_RS12965.
- proton + Malonyl-[acyl-carrier protein] + Palmitoyl-ACP (n-C16:0ACP) => 3-Oxooctadecanoyl-[acyl-carrier protein] + acyl carrier protein + Carbon dioxide in the cytoplasm. 3-oxoacyl-[acyl-carrier-protein] synthase (n-C18:0) (EC 2.3.1.41), encoded by Y968_RS17785 and (Y968_RS17805 or Y968_RS21155).
- 3-Oxooctadecanoyl-[acyl-carrier protein] + proton + Nicotinamide adenine dinucleotide phosphate - reduced <=> (R)-3-Hydroxyoctadecanoyl-[acyl-carrier protein] + Nicotinamide adenine dinucleotide phosphate in the cytoplasm. 3-oxoacyl-[acyl-carrier-protein] reductase (n-C18:0) (EC 1.1.1.100), encoded by Y968_RS14990 or Y968_RS17795 or Y968_RS16120 or Y968_RS20745 or Y968_RS12965.
- (R)-3-Hydroxyoctadecanoyl-[acyl-carrier protein] => Water + trans-octadec-2-enoyl-[acyl-carrier protein] in the cytoplasm. 3-hydroxyacyl-[acyl-carrier-protein] dehydratase (n-C18:0) (EC 4.2.1.59), no gene assigned.
- proton + Nicotinamide adenine dinucleotide - reduced + trans-octadec-2-enoyl-[acyl-carrier protein] => Nicotinamide adenine dinucleotide + Octadecanoyl-ACP (n-C18:0ACP) in the cytoplasm. enoyl-[acyl-carrier-protein] reductase (NADH) (n-C18:0) (EC 1.3.1.9), encoded by Y968_RS18770.
- 2-methylpropionyl-ACP,isobutyryl-ACP + proton + Malonyl-[acyl-carrier protein] => 4-methyl-3-oxo-pentanoyl-ACP + acyl carrier protein + Carbon dioxide in the cytoplasm. 2-methylpropionyl-ACPmalonyl-[acyl-carrier-protein] C-acyltransferase (decarboxylating) (EC 2.3.1.41), encoded by Y968_RS17785 and (Y968_RS17805 or Y968_RS21155).
- 4-methyl-3-oxo-pentanoyl-ACP + proton + Nicotinamide adenine dinucleotide phosphate - reduced <=> 4-methyl-3-hydroxy-pentanoyl-ACP + Nicotinamide adenine dinucleotide phosphate in the cytoplasm. 4-methyl-3-oxo-pentanoyl-ACPNADP+ oxidoreductase (EC 1.1.1.100), encoded by Y968_RS12965 or Y968_RS20745 or Y968_RS16120 or Y968_RS14990 or Y968_RS17795.
- 3-methylbutanoyl-ACP,isovaleryl-ACP + proton + Malonyl-[acyl-carrier protein] => 5-methyl-3-oxo-hexanoyl-ACP + acyl carrier protein + Carbon dioxide in the cytoplasm. 3-methylbutanoyl-ACPmalonyl-[acyl-carrier-protein] C-acyltransferase (decarboxylating) (EC 2.3.1.41), encoded by (Y968_RS17805 or Y968_RS21155) and Y968_RS17785.
- 5-methyl-3-oxo-hexanoyl-ACP + proton + Nicotinamide adenine dinucleotide phosphate - reduced <=> 5-methyl-3-hydroxy-hexanoyl-ACP + Nicotinamide adenine dinucleotide phosphate in the cytoplasm. 5-methyl-3-oxo-hexanoyl-ACPNADP+ oxidoreductase (EC 1.1.1.100), encoded by Y968_RS17795 or Y968_RS14990 or Y968_RS12965 or Y968_RS20745 or Y968_RS16120.
- 5-methyl-3-hydroxy-hexanoyl-ACP => 5-methyl-trans-hex-2-enoyl-ACP + Water in the cytoplasm. 5-methyl-3-hydroxy-hexanoyl-ACP hydro-lyase (EC 4.2.1.59), no gene assigned.
- 5-methyl-trans-hex-2-enoyl-ACP + proton + Nicotinamide adenine dinucleotide - reduced => 5-methyl-hexanoyl-ACP + Nicotinamide adenine dinucleotide in the cytoplasm. 5-methyl-trans-hex-2-enoyl-ACPNAD+ oxidoreductase (A-specific) (EC 1.3.1.9), encoded by Y968_RS18770.
- 5-methyl-hexanoyl-ACP + proton + Malonyl-[acyl-carrier protein] => 7-methyl-3-oxo-octanoyl-ACP + acyl carrier protein + Carbon dioxide in the cytoplasm. 5-methyl-hexanoyl-ACPmalonyl-[acyl-carrier-protein] C-acyltransferase (decarboxylating) (EC 2.3.1.41), encoded by Y968_RS17785 and (Y968_RS21155 or Y968_RS17805).
- 7-methyl-3-oxo-octanoyl-ACP + proton + Nicotinamide adenine dinucleotide phosphate - reduced <=> 7-methyl-3-hydroxy-octanoyl-ACP + Nicotinamide adenine dinucleotide phosphate in the cytoplasm. 7-methyl-3-oxo-octanoyl-ACPNADP+ oxidoreductase (EC 1.1.1.100), encoded by Y968_RS14990 or Y968_RS17795 or Y968_RS20745 or Y968_RS16120 or Y968_RS12965.
- 7-methyl-3-hydroxy-octanoyl-ACP => 7-methyl-trans-oct-2-enoyl-ACP + Water in the cytoplasm. 7-methyl-3-hydroxy-octanoyl-ACP hydro-lyase (EC 4.2.1.59), no gene assigned.
- 7-methyl-trans-oct-2-enoyl-ACP + proton + Nicotinamide adenine dinucleotide - reduced => 7-methyl-octanoyl-ACP + Nicotinamide adenine dinucleotide in the cytoplasm. 7-methyl-trans-oct-2-enoyl-ACPNAD+ oxidoreductase (A-specific) (EC 1.3.1.9), encoded by Y968_RS18770.
- 7-methyl-octanoyl-ACP + proton + Malonyl-[acyl-carrier protein] => 9-methyl-3-oxo-decanoyl-ACP + acyl carrier protein + Carbon dioxide in the cytoplasm. 7-methyl-octanoyl-ACPmalonyl-[acyl-carrier-protein] C-acyltransferase (decarboxylating) (EC 2.3.1.41), encoded by (Y968_RS21155 or Y968_RS17805) and Y968_RS17785.
- 9-methyl-3-oxo-decanoyl-ACP + proton + Nicotinamide adenine dinucleotide phosphate - reduced <=> 9-methyl-3-hydroxy-decanoyl-ACP + Nicotinamide adenine dinucleotide phosphate in the cytoplasm. 9-methyl-3-oxo-decanoyl-ACPNADP+ oxidoreductase (EC 1.1.1.100), encoded by Y968_RS12965 or Y968_RS16120 or Y968_RS20745 or Y968_RS14990 or Y968_RS17795.
- 9-methyl-3-hydroxy-decanoyl-ACP => 9-methyl-trans-dec-2-enoyl-ACP + Water in the cytoplasm. 9-methyl-3-hydroxy-decanoyl-ACP hydro-lyase (EC 4.2.1.59), no gene assigned.
- 9-methyl-trans-dec-2-enoyl-ACP + proton + Nicotinamide adenine dinucleotide - reduced => 9-methyl-decanoyl-ACP + Nicotinamide adenine dinucleotide in the cytoplasm. 9-methyl-trans-dec-2-enoyl-ACPNAD+ oxidoreductase (A-specific) (EC 1.3.1.9), encoded by Y968_RS18770.
- 9-methyl-decanoyl-ACP + proton + Malonyl-[acyl-carrier protein] => 11-methyl-3-oxo-dodecanoyl-ACP + acyl carrier protein + Carbon dioxide in the cytoplasm. 9-methyl-decanoyl-ACPmalonyl-[acyl-carrier-protein] C-acyltransferase (decarboxylating) (EC 2.3.1.41), encoded by Y968_RS17785 and (Y968_RS17805 or Y968_RS21155).
- 11-methyl-3-oxo-dodecanoyl-ACP + proton + Nicotinamide adenine dinucleotide phosphate - reduced <=> 11-methyl-3-hydroxy-dodecanoyl-ACP + Nicotinamide adenine dinucleotide phosphate in the cytoplasm. 11-methyl-3-oxo-dodecanoyl-ACPNADP+ oxidoreductase (EC 1.1.1.100), encoded by Y968_RS12965 or Y968_RS20745 or Y968_RS16120 or Y968_RS14990 or Y968_RS17795.
- 11-methyl-3-hydroxy-dodecanoyl-ACP => 11-methyl-trans-dodec-2-enoyl-ACP + Water in the cytoplasm. 11-methyl-3-hydroxy-dodecanoyl-ACP hydro-lyase (EC 4.2.1.59), no gene assigned.
- 11-methyl-trans-dodec-2-enoyl-ACP + proton + Nicotinamide adenine dinucleotide - reduced => 11-methyl-dodecanoyl-ACP + Nicotinamide adenine dinucleotide in the cytoplasm. 11-methyl-trans-dodec-2-enoyl-ACPNAD+ oxidoreductase (A-specific) (EC 1.3.1.9), encoded by Y968_RS18770.
- 2-methylbutanoyl-ACP,2-methylbutyryl-ACP + proton + Malonyl-[acyl-carrier protein] => 4-methyl-3-oxo-hexanoyl-ACP + acyl carrier protein + Carbon dioxide in the cytoplasm. 4-methyl-3-oxo-hexanoyl-ACPmalonyl-[acyl-carrier-protein] C-acyltransferase (decarboxylating) (EC 2.3.1.41), encoded by (Y968_RS21155 or Y968_RS17805) and Y968_RS17785.
- 4-methyl-3-oxo-hexanoyl-ACP + proton + Nicotinamide adenine dinucleotide phosphate - reduced <=> 4-methyl-3-hydroxy-hexanoyl-ACP + Nicotinamide adenine dinucleotide phosphate in the cytoplasm. 4-methyl-3-oxo-hexanoyl-ACPNADP+ oxidoreductase (EC 1.1.1.100), encoded by Y968_RS14990 or Y968_RS17795 or Y968_RS20745 or Y968_RS16120 or Y968_RS12965.

Subsystem: Fatty acid synthesis